Glyoxylate and dicarboxylate metabolism in an organism or community that the file does not name
Subsystem of bin32.fa_assembly.RAST.mdl (vicru93/Community-scale-metabolic-modelling-in-AD), a genome-scale metabolic model of an organism or community that the file does not name. It holds 4 reactions and 6 genes.
The model file names no subsystems; reactions are grouped by the subsystem or pathway that their identifiers have in BiGG, VMH, KEGG or MetaCyc, so a group may be only a fragment of its pathway.

1. Glycolate:oxygen 2-oxidoreductase, EC 1.1.3.15
   O2 + Glycolate => H2O2 + Glyoxalate  (cytosol)
   Genes: bin32.fa_assembly.RAST.CDS.2276

2. aldehyde dehydrogenase (glyoxylate, NAD)
   H2O + NAD + Glyoxalate <=> NADH + 2 H+ + Oxalate  (cytosol)
   Genes: bin32.fa_assembly.RAST.CDS.2000_mRNA and bin32.fa_assembly.RAST.CDS.2000

3. 4-hydroxy-2-oxoglutarate glyoxylate-lyase (pyruvate-forming), EC 4.1.3.16, 4.1.3.42
   4-Hydroxy-2-oxoglutarate <=> Pyruvate + Glyoxalate  (cytosol)
   Genes: bin32.fa_assembly.RAST.CDS.2539

4. 10-Formyltetrahydrofolate amidohydrolase, EC 3.5.1.10
   H2O + 10-Formyltetrahydrofolate => Formate + H+ + Tetrahydrofolate  (cytosol)
   Genes: bin32.fa_assembly.RAST.CDS.2052_mRNA and bin32.fa_assembly.RAST.CDS.2052